AGORA2 uncultured Clostridium sp ERR1022438, a genome-scale metabolic model of uncultured Clostridium sp ERR1022438: subsystems with one or two reactions

Benzoate degradation
- 2-Carboxy-2,5-dihydro-5-oxofuran-2-acetate + H+ -> 5-Oxo-4,5-dihydrofuran-2-acetate + CO2 in the cytosol. 4-carboxymuconolactone decarboxylase (EC 4.1.1.44), encoded by uncultured_Clostridium_sp_ERR1022438.RAST.CDS.6101 or uncultured_Clostridium_sp_ERR1022438.RAST.CDS.4046 or uncultured_Clostridium_sp_ERR1022438.RAST.CDS.6098 or uncultured_Clostridium_sp_ERR1022438.RAST.CDS.5770.

Nucleotide sugar metabolism
- dTTP + D-Glucose 1-phosphate + H+ -> dTDP-glucose(2-) + Diphosphate in the cytosol. Glucose-1-Phosphate Thymidylyltransferase (EC 2.7.7.24), encoded by uncultured_Clostridium_sp_ERR1022438.RAST.CDS.3220.
- dTDP-glucose(2-) -> dTDP-4-dehydro-6-deoxy-alpha-D-glucose(2-) + H2O in the cytosol. DTDPglucose 4, 6-Dehydratase (EC 4.2.1.46), encoded by uncultured_Clostridium_sp_ERR1022438.RAST.CDS.3221.

Nitrogen metabolism
- H2O + NAD+ + Ammonium <-> 2 H+ + Hydroxylamine + NADH in the cytosol. NADH:hydroxylamine oxidoreductase, encoded by uncultured_Clostridium_sp_ERR1022438.RAST.CDS.4196.

Heme synthesis
- H2O + 4 Porphobilinogen -> Hydroxymethylbilane + 4 Ammonium in the cytosol. Hydroxymethylbilane Synthase (EC 2.5.1.61, 4.3.1.8), encoded by uncultured_Clostridium_sp_ERR1022438.RAST.CDS.4681.

Inositol phosphate metabolism
- myo-inositol + NAD+ -> 2-Inosose + H+ + NADH in the cytosol. inositol 2 dehydrogenase (EC 1.1.1.18), encoded by (uncultured_Clostridium_sp_ERR1022438.RAST.CDS.3791 or uncultured_Clostridium_sp_ERR1022438.RAST.CDS.5674) or (uncultured_Clostridium_sp_ERR1022438.RAST.CDS.3860 or uncultured_Clostridium_sp_ERR1022438.RAST.CDS.5433 or uncultured_Clostridium_sp_ERR1022438.RAST.CDS.5676 or uncultured_Clostridium_sp_ERR1022438.RAST.CDS.2861) or (uncultured_Clostridium_sp_ERR1022438.RAST.CDS.2861 or uncultured_Clostridium_sp_ERR1022438.RAST.CDS.5676 or uncultured_Clostridium_sp_ERR1022438.RAST.CDS.3860 or uncultured_Clostridium_sp_ERR1022438.RAST.CDS.5433).

Oxidative phosphorylation
- H2O + Diphosphate -> H+ + 2 phosphate in the cytosol. Inorganic Diphosphatase (EC 3.6.1.1), encoded by uncultured_Clostridium_sp_ERR1022438.RAST.CDS.3730 or uncultured_Clostridium_sp_ERR1022438.RAST.CDS.2615 or uncultured_Clostridium_sp_ERR1022438.RAST.CDS.4282.

Histone phosphorylation
- galactitol + Protein N-pros-phosphohistidine -> Galactitol 1-phosphate + Protein histidine in the cytosol. Protein-N(pai)-phosphohistidine:sugar N(pai)-phosphotransferase, encoded by uncultured_Clostridium_sp_ERR1022438.RAST.CDS.2487 or uncultured_Clostridium_sp_ERR1022438.RAST.CDS.2487 or uncultured_Clostridium_sp_ERR1022438.RAST.CDS.2487.

ROS detoxification
- Hydrogen peroxide + Reduced thioredoxin -> 2 H2O + Oxidized thioredoxin in the cytosol. hydrogen peroxide reductase (thioredoxin) (EC 1.11.1.7), encoded by uncultured_Clostridium_sp_ERR1022438.RAST.CDS.4167.

Sulfur metabolism
- H+ + NADPH + Oxidized thioredoxin <-> NADP+ + Reduced thioredoxin in the cytosol. Thioredoxin reductase (EC 1.8.1.9), encoded by uncultured_Clostridium_sp_ERR1022438.RAST.CDS.1126 or uncultured_Clostridium_sp_ERR1022438.RAST.CDS.1507 or uncultured_Clostridium_sp_ERR1022438.RAST.CDS.417.

CoA catabolism
- N-[(R)-pantothenoyl]-L-cysteinate + ATP <-> N-((R)-4-Phosphopantothenoyl)-L-cysteine + ADP + H+ in the cytosol. ATP:Pantothenate 4-Phosphotransferase (EC 2.7.1.33), encoded by uncultured_Clostridium_sp_ERR1022438.RAST.CDS.4076 or uncultured_Clostridium_sp_ERR1022438.RAST.CDS.1251.